Cardiolipin Biosynthesis CL(18:2(9Z,12Z)/22:6(4Z,7Z,10Z,13Z,16Z,19Z)/20:4(5Z,8Z,11Z,14Z)/18:2(9Z,12Z)) (SMP0071953, PW072969)

Organism: Mus musculus
Category: Metabolic

Description:
Cardiolipin (CL) is an important component of the inner mitochondrial membrane where it constitutes about 20% of the total lipid composition. It is essential for the optimal function of numerous enzymes that are involved in mitochondrial energy metabolism (Wikipedia). Cardiolipin biosynthesis occurs mainly in the mitochondria, but there also exists an alternative synthesis route for CDP-diacylglycerol that takes place in the endoplasmic reticulum. This second route may supplement this pathway. All membrane-localized enzymes are coloured dark green in the image. First, dihydroxyacetone phosphate (or glycerone phosphate) from glycolysis is used by the cytosolic enzyme glycerol-3-phosphate dehydrogenase [NAD(+)] to synthesize sn-glycerol 3-phosphate. Second, the mitochondrial outer membrane enzyme glycerol-3-phosphate acyltransferase esterifies an acyl-group to the sn-1 position of sn-glycerol 3-phosphate to form 1-acyl-sn-glycerol 3-phosphate (lysophosphatidic acid or LPA). Third, the enzyme 1-acyl-sn-glycerol-3-phosphate acyltransferase converts LPA into phosphatidic acid (PA or 1,2-diacyl-sn-glycerol 3-phosphate) by esterifying an acyl-group to the sn-2 position of the glycerol backbone. PA is then transferred to the inner mitochondrial membrane to continue cardiolipin synthesis. Fourth, magnesium-dependent phosphatidate cytidylyltransferase catalyzes the conversion of PA into CDP-diacylglycerol. Fifth, CDP-diacylglycerol--glycerol-3-phosphate 3-phosphatidyltransferase synthesizes phosphatidylglycerophosphate (PGP). Sixth, phosphatidylglycerophosphatase and protein-tyrosine phosphatase dephosphorylates PGP to form phosphatidylglycerol (PG). Last, cardiolipin synthase catalyzes the synthesis of cardiolipin by transferring a phosphatidyl group from a second CDP-diacylglycerol to PG. It requires a divalent metal cation cofactor.

Reactions and transport:
1. NADH + Dihydroxyacetone phosphate + Hydrogen Ion => NAD + Glycerol 3-phosphate; enzyme: Glycerol-3-phosphate dehydrogenase [NAD(+)], cytoplasmic (Gpd1)
2. Linoleoyl-CoA + Glycerol 3-phosphate => Coenzyme A + LPA(18:2(9Z,12Z)/0:0); enzyme: Glycerol-3-phosphate acyltransferase 1, mitochondrial (Gpam)
3. Docosahexaenoyl-CoA + LPA(18:2(9Z,12Z)/0:0) => Coenzyme A + PA(18:2(9Z,12Z)/22:6(4Z,7Z,10Z,13Z,16Z,19Z)); enzyme: 1-acyl-sn-glycerol-3-phosphate acyltransferase epsilon (Agpat5)
4. Transport: PA(18:2(9Z,12Z)/22:6(4Z,7Z,10Z,13Z,16Z,19Z)) [Mitochondrial Outer Membrane] => PA(18:2(9Z,12Z)/22:6(4Z,7Z,10Z,13Z,16Z,19Z)) [Mitochondrial Inner Membrane]
5. Cytidine triphosphate + PA(18:2(9Z,12Z)/22:6(4Z,7Z,10Z,13Z,16Z,19Z)) => CDP-DG(18:2(9Z,12Z)/22:6(4Z,7Z,10Z,13Z,16Z,19Z)) + Pyrophosphate; enzyme: Phosphatidate cytidylyltransferase 2 (Cds2); EC 2.7.7.41
6. CDP-DG(18:2(9Z,12Z)/22:6(4Z,7Z,10Z,13Z,16Z,19Z)) + Glycerol 3-phosphate => Cytidine monophosphate + PGP(18:2(9Z,12Z)/22:6(4Z,7Z,10Z,13Z,16Z,19Z)); enzyme: CDP-diacylglycerol--glycerol-3-phosphate 3-phosphatidyltransferase, mitochondrial (Pgs1); EC 2.7.8.5
7. Water + PGP(18:2(9Z,12Z)/22:6(4Z,7Z,10Z,13Z,16Z,19Z)) => PG(18:2(9Z,12Z)/22:6(4Z,7Z,10Z,13Z,16Z,19Z)) + Phosphate; enzyme: Phosphatidylglycerophosphatase and protein-tyrosine phosphatase 1 (Ptpmt1)
8. PG(18:2(9Z,12Z)/22:6(4Z,7Z,10Z,13Z,16Z,19Z)) + CDP-DG(20:4(5Z,8Z,11Z,14Z)/18:2(9Z,12Z)) => Cytidine monophosphate + CL(18:2(9Z,12Z)/22:6(4Z,7Z,10Z,13Z,16Z,19Z)/20:4(5Z,8Z,11Z,14Z)/18:2(9Z,12Z)); enzyme: Cardiolipin synthase (CMP-forming) (Crls1)

Linked pathways:
Glycolysis via Dihydroxyacetone phosphate

Proteins:
Glycerol-3-phosphate acyltransferase 1, mitochondrial (Gpam, Q61586); Phosphatidylglycerophosphatase and protein-tyrosine phosphatase 1 (Ptpmt1, Q66GT5); CDP-diacylglycerol--glycerol-3-phosphate 3-phosphatidyltransferase, mitochondrial (Pgs1, Q8BHF7); Phosphatidate cytidylyltransferase 2 (Cds2, Q99L43); 1-acyl-sn-glycerol-3-phosphate acyltransferase epsilon (Agpat5, Q9D1E8); Cardiolipin synthase (CMP-forming) (Crls1, Q80ZM8); Glycerol-3-phosphate dehydrogenase [NAD(+)], cytoplasmic (Gpd1, P13707)

Metabolites:
CDP-DG(18:2(9Z,12Z)/22:6(4Z,7Z,10Z,13Z,16Z,19Z)); CDP-DG(20:4(5Z,8Z,11Z,14Z)/18:2(9Z,12Z)); CL(18:2(9Z,12Z)/22:6(4Z,7Z,10Z,13Z,16Z,19Z)/20:4(5Z,8Z,11Z,14Z)/18:2(9Z,12Z)); Coenzyme A; Cytidine monophosphate; Cytidine triphosphate; Dihydroxyacetone phosphate; Docosahexaenoyl-CoA; Glycerol 3-phosphate; Hydrogen Ion; LPA(18:2(9Z,12Z)/0:0); Linoleoyl-CoA; NAD; NADH; PA(18:2(9Z,12Z)/22:6(4Z,7Z,10Z,13Z,16Z,19Z)); PG(18:2(9Z,12Z)/22:6(4Z,7Z,10Z,13Z,16Z,19Z)); PGP(18:2(9Z,12Z)/22:6(4Z,7Z,10Z,13Z,16Z,19Z)); Phosphate; Pyrophosphate; Water